Organism: Mus musculus
Category: Metabolic

Summary
A triglyceride (TG, triacylglycerol, TAG, or triacylglyceride) is an ester derived from glycerol and three fatty acids. Triglycerides are the main constituents of body fat in humans and other animals, as well as vegetable fat. They are also present in the blood to enable the bidirectional transference of adipose fat and blood glucose from the liver, and are a major component of human skin oils (Wikipedia). De novo biosynthesis of triglycerides is also known as the phosphatidic acid pathway, and it is mainly associated with the liver and adipose tissue. All membrane-localized enzymes are coloured dark green in the image. First, dihydroxyacetone phosphate (or glycerone phosphate) from glycolysis is used by the cytosolic enzyme glycerol-3-phosphate dehydrogenase [NAD(+)] to synthesize sn-glycerol 3-phosphate. Second, the mitochondrial outer membrane enzyme glycerol-3-phosphate acyltransferase esterifies an acyl-group to the sn-1 position of sn-glycerol 3-phosphate to form 1-acyl-sn-glycerol 3-phosphate (lysophosphatidic acid or LPA). The next three steps are localized to the endoplasmic reticulum membrane. The enzyme 1-acyl-sn-glycerol-3-phosphate acyltransferase converts LPA into phosphatidic acid (1,2-diacyl-sn-glycerol 3-phosphate) by esterifying an acyl-group to the sn-2 position of the glycerol backbone. Next, magnesium-dependent phosphatidate phosphatase catalyzes the conversion of phosphatidic acid into diacylglycerol. Last, the enzyme diacylglycerol O-acyltransferase synthesizes triacylglycerol from diacylglycerol and a fatty acyl-CoA.

Steps
1. NADH + Dihydroxyacetone phosphate + Hydrogen Ion => NAD + Glycerol 3-phosphate; enzyme: Glycerol-3-phosphate dehydrogenase [NAD(+)], cytoplasmic (Gpd1)
2. Oleoyl-CoA + Glycerol 3-phosphate => Coenzyme A + LPA(18:1(9Z)/0:0); enzyme: Glycerol-3-phosphate acyltransferase 1, mitochondrial (Gpam)
3. Transport: LPA(18:1(9Z)/0:0) [Mitochondrial Outer Membrane] => LPA(18:1(9Z)/0:0) [Endoplasmic Reticulum Membrane]
4. LPA(18:1(9Z)/0:0) + alpha-Linolenoyl-CoA => Coenzyme A + PA(18:1(9Z)/18:3(9Z,12Z,15Z)); enzyme: 1-acyl-sn-glycerol-3-phosphate acyltransferase beta (Agpat2)
5. Water + PA(18:1(9Z)/18:3(9Z,12Z,15Z)) => DG(18:1(9Z)/18:3(9Z,12Z,15Z)/0:0) + Phosphate; enzyme: Phosphatidate phosphatase LPIN1 (Lpin1)
6. DG(18:1(9Z)/18:3(9Z,12Z,15Z)/0:0) + Adrenoyl-CoA => Coenzyme A + TG(18:1(9Z)/18:3(9Z,12Z,15Z)/22:4(7Z,10Z,13Z,16Z)); enzyme: Diacylglycerol O-acyltransferase 1 (Dgat1)

Linked pathways
Glycolysis via Dihydroxyacetone phosphate

Proteins
Diacylglycerol O-acyltransferase 1 (Dgat1, Q9Z2A7); Glycerol-3-phosphate acyltransferase 1, mitochondrial (Gpam, Q61586); Phosphatidate phosphatase LPIN1 (Lpin1, Q91ZP3); 1-acyl-sn-glycerol-3-phosphate acyltransferase beta (Agpat2, Q8K3K7); Glycerol-3-phosphate dehydrogenase [NAD(+)], cytoplasmic (Gpd1, P13707)

Metabolites
Adrenoyl-CoA; Coenzyme A; DG(18:1(9Z)/18:3(9Z,12Z,15Z)/0:0); Dihydroxyacetone phosphate; Glycerol 3-phosphate; Hydrogen Ion; LPA(18:1(9Z)/0:0); NAD; NADH; Oleoyl-CoA; PA(18:1(9Z)/18:3(9Z,12Z,15Z)); Phosphate; TG(18:1(9Z)/18:3(9Z,12Z,15Z)/22:4(7Z,10Z,13Z,16Z)); Water; alpha-Linolenoyl-CoA

Pathway: De Novo Triacylglycerol Biosynthesis TG(18:1(9Z)/18:3(9Z,12Z,15Z)/22:4(7Z,10Z,13Z,16Z)) (SMP0066449, PW067459)